# Metabolic pathways - Alosa sapidissima (American shad) (part 11 of 13)
KEGG pathway asad01100
Organism: Alosa sapidissima (American shad) (Eukaryotes > Animals > Fishes > other Teleostei)
The steps and any description are KEGG's general ones. This genome's genes are matched to them by orthology.

Further reactions
- 3-(Methylthio)propanoate <=> 1,2-Dihydroxy-5-(methylthio)pent-1-en-3-one. 1,2-Dihydroxy-5-(methylthio)pent-1-en-3-one + Oxygen <=> 3-(Methylthio)propanoate + Formate + CO (R07363, EC 1.13.11.53). Catalysed by 1,2-dihydroxy-3-keto-5-methylthiopentene dioxygenase: adi1.
- Ethylene oxide <=> Ethylene glycol. Ethylene oxide + H2O <=> Ethylene glycol (R05842, EC 3.3.2.10). Catalysed by soluble epoxide hydrolase / lipid-phosphate phosphatase: ephx2 (121692950).
- Phytic acid <=> 1-Diphosinositol pentakisphosphate. ATP + Phytic acid <=> ADP + 1-Diphosinositol pentakisphosphate (R05799, EC 2.7.4.24). Catalysed by inositol-hexakisphosphate/diphosphoinositol-pentakisphosphate 1-kinase: ppip5k2 (121680461), ppip5k1a (121682438), ppip5k1b (121723783).
- 1-Diphosinositol pentakisphosphate <=> 1D-myo-Inositol 1,5-bis(diphosphate) 2,3,4,6-tetrakisphosphate. ATP + 1-Diphosinositol pentakisphosphate <=> ADP + 1D-myo-Inositol 1,5-bis(diphosphate) 2,3,4,6-tetrakisphosphate (R10548, EC 2.7.4.21). Catalysed by inositol-hexakisphosphate 5-kinase: 121707069, ip6k1 (121707451).
- Phytic acid <=> 5-PP-InsP5. ATP + Phytic acid <=> ADP + 5-PP-InsP5 (R09087, EC 2.7.4.21). Catalysed by inositol-hexakisphosphate 5-kinase: 121707069, ip6k1.
- 5-PP-InsP5 <=> 1D-myo-Inositol 1,5-bis(diphosphate) 2,3,4,6-tetrakisphosphate. ATP + 5-PP-InsP5 <=> ADP + 1D-myo-Inositol 1,5-bis(diphosphate) 2,3,4,6-tetrakisphosphate (R08964, EC 2.7.4.24). Catalysed by inositol-hexakisphosphate/diphosphoinositol-pentakisphosphate 1-kinase: ppip5k2, ppip5k1a, ppip5k1b.
- Calcidiol <=> Secalciferol. Calcidiol + 2 Reduced adrenal ferredoxin + 2 H+ + Oxygen <=> Secalciferol + 2 Oxidized adrenal ferredoxin + H2O (R09516, EC 1.14.15.16). Catalysed by vitamin D3 24-hydroxylase: cyp24a1 (121707747).
- Calcitriol <=> Calcitetrol. Calcitriol + 2 Reduced adrenal ferredoxin + 2 H+ + Oxygen <=> Calcitetrol + 2 Oxidized adrenal ferredoxin + H2O (R09515, EC 1.14.15.16). Catalysed by vitamin D3 24-hydroxylase: cyp24a1.
- 1-Acylglycerol <=> 1-Acyl-sn-glycerol 3-phosphate. ATP + 1-Acylglycerol <=> ADP + 1-Acyl-sn-glycerol 3-phosphate (R02757, EC 2.7.1.94). Catalysed by acylglycerol kinase: agk (121724677).
- 1-Acylglycerol <=> 1,2-Diacyl-sn-glycerol. Acyl-CoA + 1-Acylglycerol <=> CoA + 1,2-Diacyl-sn-glycerol (R03755, EC 2.3.1.22). Catalysed by 2-acylglycerol O-acyltransferase 2: mogat3a (121689564), mogat2 (121709535).
- 1-Acylglycerol <=> 1,2-Diacyl-sn-glycerol. 2,3-Dehydroacyl-CoA + 1-Acylglycerol <=> CoA + 1,2-Diacyl-sn-glycerol (R03756, EC 2.3.1.22). Catalysed by 2-acylglycerol O-acyltransferase 2: mogat3a, mogat2.
- Lactosylceramide <=> Globotriaosylceramide. H2O + Globotriaosylceramide <=> D-Galactose + Lactosylceramide (R05961, EC 3.2.1.22). Catalysed by alpha-galactosidase: gla.
- Galactosylgloboside <=> Monosialylgalactosylgloboside. CMP-N-acetylneuraminate + Galactosylgloboside <=> CMP + Monosialylgalactosylgloboside (R05967, EC 2.4.3.2). Catalysed by beta-galactoside alpha-2,3-sialyltransferase (sialyltransferase 4A): 121695983; beta-galactoside alpha-2,3-sialyltransferase (sialyltransferase 4B): st3gal2.
- Monosialylgalactosylgloboside <=> V3(NeuAc)2-Gb5Cer. Monosialylgalactosylgloboside + CMP-N-acetylneuraminate <=> V3(NeuAc)2-Gb5Cer + CMP (R13175, EC 2.4.3.8). Catalysed by alpha-N-acetylneuraminate alpha-2,8-sialyltransferase (sialyltransferase 8A): st8sia1, 121723613.
- Lactosylceramide <=> iGb3-Cer. UDP-D-galactose + Lactosylceramide <=> UDP + iGb3-Cer (R11320, EC 2.4.1.87). Catalysed by alpha-1,3-galactosyltransferase 2: 121697670, 121707375, 121712799.
- GM3 <=> GM2. UDP-N-acetyl-D-galactosamine + GM3 <=> UDP + GM2 (R05939, EC 2.4.1.92). Catalysed by (N-Acetylneuraminyl)-galactosylglucosylceramide N-acetylgalactosaminyltransferase: b4galnt1a (121713272).
- GM2 <=> GM1. UDP-D-galactose + GM2 <=> UDP + GM1 (R05941, EC 2.4.1.62). Catalysed by ganglioside galactosyltransferase: b3galt4 (121705151).
- GM1 <=> GD1a. CMP-N-acetylneuraminate + GM1 <=> CMP + GD1a (R05942, EC 2.4.3.2). Catalysed by beta-galactoside alpha-2,3-sialyltransferase (sialyltransferase 4A): 121695983; beta-galactoside alpha-2,3-sialyltransferase (sialyltransferase 4B): st3gal2.
- GD1a <=> GT1a. CMP-N-acetylneuraminate + GD1a <=> CMP + GT1a (R05943, EC 2.4.3.-). Catalysed by alpha-N-acetyl-neuraminate alpha-2,8-sialyltransferase (sialyltransferase 8E): st8sia5.
- GM2 <=> GM1. GM1 + H2O <=> GM2 + D-Galactose (R06010, EC 3.2.1.23). Catalysed by beta-galactosidase: glb1.
- GD3 <=> GD2. UDP-N-acetyl-D-galactosamine + GD3 <=> UDP + GD2 (R05946, EC 2.4.1.92). Catalysed by (N-Acetylneuraminyl)-galactosylglucosylceramide N-acetylgalactosaminyltransferase: b4galnt1a.
- GD2 <=> GD1b. UDP-D-galactose + GD2 <=> UDP + GD1b (R05948, EC 2.4.1.62). Catalysed by ganglioside galactosyltransferase: b3galt4.
- GD1b <=> GT1b. CMP-N-acetylneuraminate + GD1b <=> CMP + GT1b (R05949, EC 2.4.3.2). Catalysed by beta-galactoside alpha-2,3-sialyltransferase (sialyltransferase 4A): 121695983; beta-galactoside alpha-2,3-sialyltransferase (sialyltransferase 4B): st3gal2.
- GT1b <=> GQ1b. CMP-N-acetylneuraminate + GT1b <=> CMP + GQ1b (R05950, EC 2.4.99.-). Catalysed by alpha-N-acetyl-neuraminate alpha-2,8-sialyltransferase (sialyltransferase 8E): st8sia5.
- GT3 <=> GT2. UDP-N-acetyl-D-galactosamine + GT3 <=> UDP + GT2 (R05952, EC 2.4.1.92). Catalysed by (N-Acetylneuraminyl)-galactosylglucosylceramide N-acetylgalactosaminyltransferase: b4galnt1a.
- GT2 <=> GT1c. UDP-D-galactose + GT2 <=> UDP + GT1c (R05953, EC 2.4.1.62). Catalysed by ganglioside galactosyltransferase: b3galt4.
- Choline phosphate <=> Choline. Choline phosphate + H2O <=> Choline + Orthophosphate (R06871, EC 3.1.3.75). Catalysed by phosphoethanolamine/phosphocholine phosphatase: phospho1 (121705443).
- Phosphatidylethanolamine <=> Phosphatidate. Phosphatidylethanolamine + H2O <=> Ethanolamine + Phosphatidate (R02051, EC 3.1.4.4). Catalysed by phospholipase D1/2: pld1b, si:ch211-168k14.2, pld2, pld1a; phospholipase D3/4: pld3, 121692564.
- Phosphatidylethanolamine <=> Phosphatidylserine. Phosphatidylethanolamine + L-Serine <=> Phosphatidylserine + Ethanolamine (R07376, EC 2.7.8.29). Catalysed by phosphatidylserine synthase 2: ptdss2 (121723424).
- CDP-diacylglycerol <=> Phosphatidylglycerophosphate. CDP-diacylglycerol + sn-Glycerol 3-phosphate <=> CMP + Phosphatidylglycerophosphate (R01801, EC 2.7.8.5). Catalysed by CDP-diacylglycerol---glycerol-3-phosphate 3-phosphatidyltransferase: 121700440.
- CDP-diacylglycerol + Phosphatidylglycerol <=> Cardiolipin. Phosphatidylglycerol + CDP-diacylglycerol <=> Cardiolipin + CMP (R02030, EC 2.7.8.41). Catalysed by cardiolipin synthase (CMP-forming): crls1 (121692993).
- D-Glucose 6-phosphate <=> D-Glucose. ATP + D-Glucose <=> ADP + D-Glucose 6-phosphate (R00299, EC 2.7.1.1, 2.7.1.2). Catalysed by hexokinase: hk1, hkdc1, 121708963, hk2, 121718144; glucokinase: gck.
- D-Glucose 6-phosphate <=> D-Glucose. D-Glucose 6-phosphate + H2O <=> D-Glucose + Orthophosphate (R00303, EC 3.1.3.9). Catalysed by glucose-6-phosphatase: 121685014, g6pc1a.2, 121699622, g6pc3, g6pc1b.
- D-Glucose 6-phosphate <=> D-Fructose 6-phosphate (R00771, EC 5.3.1.9). Catalysed by glucose-6-phosphate isomerase: gpib.
- D-Glucose 6-phosphate <=> 1D-myo-Inositol 3-phosphate (R07324, EC 5.5.1.4). Catalysed by myo-inositol-1-phosphate synthase: 121711683.
- D-Ornithine <=> 5-Amino-2-oxopentanoic acid. D-Ornithine + H2O + Oxygen <=> 5-Amino-2-oxopentanoic acid + Ammonia + Hydrogen peroxide (R02457, EC 1.4.3.3). Catalysed by D-amino-acid oxidase: 121715572.
- Lactosylceramide <=> Glucosylceramide. Lactosylceramide + H2O <=> Glucosylceramide + D-Galactose (R03355, EC 3.2.1.23). Catalysed by beta-galactosidase: glb1.
- Lactosylceramide <=> GA2. UDP-N-acetyl-D-galactosamine + Lactosylceramide <=> UDP + GA2 (R05938, EC 2.4.1.92). Catalysed by (N-Acetylneuraminyl)-galactosylglucosylceramide N-acetylgalactosaminyltransferase: b4galnt1a.
- GA2 <=> Asialo-GM1. UDP-D-galactose + GA2 <=> UDP + Asialo-GM1 (R05956, EC 2.4.1.62). Catalysed by ganglioside galactosyltransferase: b3galt4.
- Asialo-GM1 <=> GM1b. CMP-N-acetylneuraminate + Asialo-GM1 <=> CMP + GM1b (R05957, EC 2.4.3.2). Catalysed by beta-galactoside alpha-2,3-sialyltransferase (sialyltransferase 4A): 121695983; beta-galactoside alpha-2,3-sialyltransferase (sialyltransferase 4B): st3gal2.
- GM1b <=> GD1c. CMP-N-acetylneuraminate + GM1b <=> CMP + GD1c (R05958). Catalysed by alpha-N-acetyl-neuraminate alpha-2,8-sialyltransferase (sialyltransferase 8E): st8sia5.
- Lactosylceramide <=> Lactosylceramide sulfate. 3'-Phosphoadenylyl sulfate + Lactosylceramide <=> Adenosine 3',5'-bisphosphate + Lactosylceramide sulfate (R12960, EC 2.8.2.11). Catalysed by galactosylceramide sulfotransferase: gal3st1b, 121704587, gal3st1a.
- Lactosylceramide sulfate <=> Gangliotriaosylceramide-II3 sulfate. UDP-N-acetyl-D-galactosamine + Lactosylceramide sulfate <=> UDP + Gangliotriaosylceramide-II3 sulfate (R12962, EC 2.4.1.92). Catalysed by (N-Acetylneuraminyl)-galactosylglucosylceramide N-acetylgalactosaminyltransferase: b4galnt1a.
- Lactosylceramide <=> Lactosylceramide sulfate. Lactosylceramide sulfate + H2O <=> Lactosylceramide + Sulfate (R12961, EC 3.1.6.8). Catalysed by arylsulfatase A: arsa.
- Glutathione <=> Cys-Gly. Glutathione + H2O <=> Cys-Gly + L-Glutamate (R00494, EC 3.4.19.13). Catalysed by gamma-glutamyltranspeptidase / glutathione hydrolase: 121678444, 121707765, 121713807, si:ch73-337l15.2 (121714910); gamma-glutamyltranspeptidase / glutathione hydrolase / leukotriene-C4 hydrolase: ggt1b (121679915), ggt1a (121715480), ggt5a (121715978).
- Cys-Gly <=> Glycine + L-Cysteine. Cys-Gly + H2O <=> L-Cysteine + Glycine (R00899, EC 3.4.11.1, 3.4.11.2). Catalysed by leucyl aminopeptidase: zgc:152830 (121714857); aminopeptidase N: 121694228, 121694229, 121694230, 121724320, 121724507; cytosol aminopeptidase: lap3 (121720115).
- Glutathione <=> (5-L-Glutamyl)-L-amino acid. Glutathione + L-Amino acid <=> Cys-Gly + (5-L-Glutamyl)-L-amino acid (R01262, EC 2.3.2.2). Catalysed by gamma-glutamyltranspeptidase / glutathione hydrolase: 121678444, 121707765, 121713807, si:ch73-337l15.2; gamma-glutamyltranspeptidase / glutathione hydrolase / leukotriene-C4 hydrolase: ggt1b, ggt1a, ggt5a.
- (5-L-Glutamyl)-L-amino acid <=> 5-Oxoproline. (5-L-Glutamyl)-L-amino acid <=> 5-Oxoproline + L-Amino acid (R03749, EC 4.3.2.9). Catalysed by gamma-glutamylcyclotransferase: ggcta, ggctb.
- Glutathione <=> R-S-Glutathione. RX + Glutathione <=> Halide + R-S-Glutathione (R03522, EC 2.5.1.18). Catalysed by glutathione S-transferase: 121685348, 121685349, mgst3b (121692730), 121693884, 121695184, 121695185, 121695200, 121695201, 121697561, 121697562, 121713354, 121714111, gstt1a (121714972), gstt2 (121715460), 121724800, 121724967; glutathione S-transferase kappa 1: 121721324, 121721328, 121721330; glutathione S-transferase P: 121681458; glutathione transferase: lancl1 (121698164).
- R-S-Glutathione <=> R-S-Cysteinylglycine. R-S-Glutathione + H2O <=> R-S-Cysteinylglycine + L-Glutamate (R03916, EC 2.3.2.2). Catalysed by gamma-glutamyltranspeptidase / glutathione hydrolase: 121678444, 121707765, 121713807, si:ch73-337l15.2; gamma-glutamyltranspeptidase / glutathione hydrolase / leukotriene-C4 hydrolase: ggt1b, ggt1a, ggt5a.
- R-S-Cysteinylglycine <=> S-Substituted L-cysteine. R-S-Cysteinylglycine + H2O <=> S-Substituted L-cysteine + Glycine (R04951, EC 3.4.11.1, 3.4.11.2). Catalysed by leucyl aminopeptidase: zgc:152830; aminopeptidase N: 121694228, 121694229, 121694230, 121724320, 121724507; cytosol aminopeptidase: lap3.
- S-Substituted L-cysteine <=> S-Substituted N-acetyl-L-cysteine. Acetyl-CoA + S-Substituted L-cysteine <=> CoA + S-Substituted N-acetyl-L-cysteine (R04950, EC 2.3.1.80). Catalysed by N-acetyltransferase 8: nat8 (121693205), nat8l2 (121707868).
- Glutathione disulfide <=> Glutathione. 2 Glutathione + NADP+ <=> Glutathione disulfide + NADPH + H+ (R00115, EC 1.8.1.7). Catalysed by glutathione reductase (NADPH): gsr (121693906).
- Glutathione <=> 5-Oxoproline + Cys-Gly. Glutathione <=> Cys-Gly + 5-Oxoproline (R11861, EC 4.3.2.7). Catalysed by glutathione-specific gamma-glutamylcyclotransferase: 121693759, chac2 (121696925), 121711430.
- Glutathione disulfide <=> Glutathione. Hydrogen peroxide + 2 Glutathione <=> Glutathione disulfide + 2 H2O (R00274, EC 1.11.1.9). Catalysed by glutathione peroxidase: gpx7 (121677654), gpx2 (121693042), gpx3 (121694076), gpx9 (121699900), gpx1b (121706926), 121712028, gpx8 (121715954).
- Glutathione disulfide <=> Glutathione. Insulin + 2 Glutathione <=> Reduced insulin + Glutathione disulfide (R02824, EC 1.8.4.2). Catalysed by protein-disulfide reductase (glutathione): txndc12 (121706322).
- Glutathione disulfide <=> Glutathione. Lipid hydroperoxide + 2 Glutathione <=> Lipid + Glutathione disulfide + 2 H2O (R03167, EC 1.11.1.12). Catalysed by phospholipid-hydroperoxide glutathione peroxidase: 121721216.
- Glutathione disulfide <=> Glutathione. Protein dithiol + Glutathione disulfide <=> Protein disulfide + 2 Glutathione (R03915, EC 1.8.4.2). Catalysed by protein-disulfide reductase (glutathione): txndc12.
- Glutathione disulfide <=> Glutathione. 2 Glutathione + ROOH <=> Glutathione disulfide + H2O + ROH (R12578, EC 1.11.1.27). Catalysed by peroxiredoxin 6: 121704229, prdx6.
- Lc4Cer <=> 3'-isoLM1. CMP-N-acetylneuraminate + Lc4Cer <=> CMP + 3'-isoLM1 (R06153, EC 2.4.3.6). Catalysed by N-acetyllactosaminide alpha-2,3-sialyltransferase (sialyltransferase 6): 121677546; beta-galactoside alpha-2,3-sialyltransferase (sialyltransferase 4C): st3gal4 (121683919).
- Paragloboside <=> nLc5Cer. UDP-N-acetyl-D-glucosamine + Paragloboside <=> UDP + nLc5Cer (R05975, EC 2.4.1.149). Catalysed by N-acetyllactosaminide beta-1,3-N-acetylglucosaminyltransferase: b3gnt2b (121685786), 121709330, 121718609, 121718613, 121718614; beta-1,3-N-acetylglucosaminyltransferase 3: 121724754; beta-1,3-N-acetylglucosaminyltransferase 4: 121700255.
- nLc5Cer <=> nLc6Cer. UDP-D-galactose + nLc5Cer <=> UDP + nLc6Cer (R06033, EC 2.4.1.-). Catalysed by beta-1,4-galactosyltransferase 1: b4galt1l, 121720774; beta-1,4-galactosyltransferase 3: b4galt3, si:dkey-199f5.8; beta-1,4-galactosyltransferase 4: b4galt4.
- IV2Fuc-nLc4Cer <=> III3,IV2Fuc-nLc4Cer. GDP-L-fucose + IV2Fuc-nLc4Cer <=> GDP + III3,IV2Fuc-nLc4Cer (R06095, EC 2.4.1.152). Catalysed by 4-galactosyl-N-acetylglucosaminide 3-alpha-L-fucosyltransferase: 121711238, fut9a (121720098).
- Paragloboside <=> III3Fuc-nLc4Cer. GDP-L-fucose + Paragloboside <=> GDP + III3Fuc-nLc4Cer (R06025, EC 2.4.1.152). Catalysed by 4-galactosyl-N-acetylglucosaminide 3-alpha-L-fucosyltransferase: 121711238, fut9a.
- L-Fucose <=> L-Fucono-1,5-lactone. L-Fucose + NAD+ <=> L-Fucono-1,5-lactone + NADH + H+ (R08926, EC 1.1.1.122). Catalysed by D-threo-aldose 1-dehydrogenase: hsd17b14.
- Dolichyl diphosphate <=> Dolichyl phosphate. Dolichyl diphosphate + H2O <=> Dolichyl phosphate + Orthophosphate (R01004, EC 3.6.1.43). Catalysed by dolichyldiphosphatase: dolpp1 (121680655).
- Peptide <=> L-Proline. Peptide + H2O <=> L-Proline + Peptide (R00135, EC 3.4.11.5). Catalysed by cytosol aminopeptidase: lap3.
- Pyridoxal <=> Pyridoxal phosphate. Pyridoxal phosphate + H2O <=> Pyridoxal + Orthophosphate (R00173, EC 3.1.3.74). Catalysed by pyridoxal phosphatase: 121698275; pyridoxal phosphate phosphatase PHOSPHO2: phospho2.
- P1,P3-Bis(5'-adenosyl) triphosphate <=> ADP. P1,P3-Bis(5'-adenosyl) triphosphate + H2O <=> ADP + AMP (R00187, EC 3.6.1.29). Catalysed by bis(5'-adenosyl)-triphosphatase: fhit (121707650); ectonucleotide pyrophosphatase/phosphodiesterase family member 4: enpp4 (121693094).
- 4-Hydroxy-2-oxoglutarate <=> Glyoxylate. 4-Hydroxy-2-oxoglutarate <=> Pyruvate + Glyoxylate (R00470, EC 4.1.3.16). Catalysed by 4-hydroxy-2-oxoglutarate aldolase: hoga1.
- L-Asparagine <=> L-Aspartate. L-Asparagine + H2O <=> L-Aspartate + Ammonia (R00485, EC 3.5.1.1). Catalysed by L-asparaginase / beta-aspartyl-peptidase: asrgl1 (121684807), si:dkey-103j14.5 (121685812).
- L-Asparagine <=> L-Aspartate. ATP + L-Aspartate + L-Glutamine + H2O <=> AMP + Diphosphate + L-Asparagine + L-Glutamate (R00578, EC 6.3.5.4). Catalysed by asparagine synthase (glutamine-hydrolysing): asns (121695696).
- ITP <=> IDP. ITP + H2O <=> IDP + Orthophosphate (R00719, EC 3.6.1.5). Catalysed by apyrase: entpd1, entpd8, entpd3.
- IDP <=> IMP. IDP + H2O <=> IMP + Orthophosphate (R00961, EC 3.6.1.5, 3.6.1.6, 3.6.1.64). Catalysed by apyrase: entpd1, entpd8, entpd3; ectonucleoside triphosphate diphosphohydrolase 5/6: entpd6, 121708581, 121711303; soluble calcium-activated nucleotidase 1: cant1a; ectonucleoside triphosphate diphosphohydrolase 4: entpd4; U8 snoRNA-decapping enzyme: zgc:103759 (121713667).
- ITP <=> IMP. ITP + H2O <=> IMP + Diphosphate (R00720, EC 3.6.1.66). Catalysed by XTP/dITP diphosphohydrolase: itpa.
- ITP <=> IDP. ATP + IDP <=> ADP + ITP (R00722, EC 2.7.4.6). Catalysed by nucleoside-diphosphate kinase: nme2a, nme4, 121705386, nme3, nme6, nme7; adenylate/nucleoside-diphosphate kinase: ak9.
- Ethanol <=> Acetaldehyde. Ethanol + NADP+ <=> Acetaldehyde + NADPH + H+ (R00746, EC 1.1.1.2). Catalysed by alcohol dehydrogenase (NADP+): akr1a1b, akr1a1a.
- Ethanol <=> Acetaldehyde. Ethanol + NAD+ <=> Acetaldehyde + NADH + H+ (R00754, EC 1.1.1.1). Catalysed by S-(hydroxymethyl)glutathione dehydrogenase / alcohol dehydrogenase: 121681166, 121681167, 121682030, 121698141.
- D-Sorbitol <=> D-Fructose. D-Sorbitol + NAD+ <=> D-Fructose + NADH + H+ (R00875, EC 1.1.1.14). Catalysed by L-iditol 2-dehydrogenase: sord.
- beta-Alanyl-L-arginine <=> beta-Alanine. ATP + L-Arginine + beta-Alanine <=> ADP + Orthophosphate + beta-Alanyl-L-arginine (R00912, EC 6.3.2.11). Catalysed by carnosine synthase: 121694796, 121705203.
- P1,P4-Bis(5'-uridyl) tetraphosphate <=> UTP. P1,P4-Bis(5'-uridyl) tetraphosphate + H2O <=> UTP + UMP (R00969, EC 3.6.1.17). Catalysed by bis(5'-nucleosidyl)-tetraphosphatase: nudt2.
- Dolichyl phosphate D-mannose <=> GDP-mannose + Dolichyl phosphate. GDP-mannose + Dolichyl phosphate <=> GDP + Dolichyl phosphate D-mannose (R01009, EC 2.4.1.83). Catalysed by dolichol-phosphate mannosyltransferase: dpm1 (121714297); dolichol-phosphate mannosyltransferase subunit 3: dpm3 (121695654).
- ADP-ribose <=> D-Ribose 5-phosphate. ADP-ribose + H2O <=> AMP + D-Ribose 5-phosphate (R01054, EC 3.6.1.13, 3.6.1.53). Catalysed by manganese-dependent ADP-ribose/CDP-alcohol diphosphatase: adprm (121700078); ADP-ribose diphosphatase / 8-oxo-dGDP phosphatase / ADP-D-ribose pyrophosphorylase: nudt5 (121697543); ADP-ribose diphosphatase: nudt9 (121699562).
- Histamine <=> L-Histidine. L-Histidine <=> Histamine + CO2 (R01167, EC 4.1.1.22). Catalysed by histidine decarboxylase: hdc (121681852).
- P1,P4-Bis(5'-guanosyl) tetraphosphate <=> GTP. P1,P4-Bis(5'-guanosyl) tetraphosphate + H2O <=> GTP + GMP (R01232, EC 3.6.1.17). Catalysed by bis(5'-nucleosidyl)-tetraphosphatase: nudt2.
- 2-Oxosuccinamate <=> Oxaloacetate. 2-Oxosuccinamate + H2O <=> Oxaloacetate + Ammonia (R00348, EC 3.5.1.3). Catalysed by omega-amidase: nit2.
- Acyl-[acyl-carrier protein] <=> trans-2,3-Dehydroacyl-[acyl-carrier protein]. Acyl-[acyl-carrier protein] + NADP+ <=> trans-2,3-Dehydroacyl-[acyl-carrier protein] + NADPH + H+ (R01404, EC 1.3.1.-). Catalysed by fatty acid synthase, animal type: fasn; mitochondrial enoyl-[acyl-carrier protein] reductase / trans-2-enoyl-CoA reductase: 121712136, mecr.
- D-Xylose <=> D-Xylonolactone. D-Xylose + NADP+ <=> D-Xylonolactone + NADPH + H+ (R01430, EC 1.1.1.179). Catalysed by dihydrodiol dehydrogenase / D-xylose 1-dehydrogenase (NADP): dhdh.2 (121681212), 121681930, 121699935.
- D-Xylose <=> Xylitol. Xylitol + NADP+ <=> D-Xylose + NADPH + H+ (R01431, EC 1.1.1.21). Catalysed by aldehyde reductase: akr1b1.2.
- D-Xylose <=> D-Xylulose (R01432, EC 5.3.1.5). Catalysed by xylose isomerase: 121720213.
- Cob(I)alamin <=> Cobamide coenzyme. ATP + Cob(I)alamin <=> Triphosphate + Cobamide coenzyme (R01492, EC 2.5.1.17). Catalysed by cob(I)alamin adenosyltransferase: mmab.
- Deoxycytidine <=> dCMP. dCMP + H2O <=> Deoxycytidine + Orthophosphate (R01664, EC 3.1.3.5, 3.1.3.89). Catalysed by 5'-nucleotidase: nt5c2l1, nt5c2a, 121690353, nt5c1aa, 121705677, 121711463, nt5c2b, nt5c1ab, 121723471; 5'-deoxynucleotidase: hddc2; 5'-nucleotidase: nt5e.
- Deoxycytidine <=> dCMP. ATP + Deoxycytidine <=> ADP + dCMP (R01666, EC 2.7.1.74). Catalysed by deoxycitidine/deoxyadenosine/deoxyguanosine kinase: dck, zgc:110540.
- Butanoic acid <=> Butanoyl-CoA. ATP + Butanoic acid + CoA <=> AMP + Diphosphate + Butanoyl-CoA (R01176, EC 6.2.1.2). Catalysed by medium-chain acyl-CoA synthetase: acsm3 (121706872).
- Pyridoxal <=> 4-Pyridoxate. Pyridoxal + Oxygen + H2O <=> 4-Pyridoxate + Hydrogen peroxide (R01709, EC 1.2.3.1). Catalysed by aldehyde oxidase: aox5, aox6.
- Pyridoxal <=> Pyridoxamine. Pyridoxamine + H2O + Oxygen <=> Pyridoxal + Ammonia + Hydrogen peroxide (R01710, EC 1.4.3.5). Catalysed by pyridoxamine 5'-phosphate oxidase: pnpo.
- Pyridoxal <=> Pyridoxine. Pyridoxine + Oxygen <=> Pyridoxal + Hydrogen peroxide (R01711, EC 1.4.3.5). Catalysed by pyridoxamine 5'-phosphate oxidase: pnpo.
- (R)-S-Lactoylglutathione <=> (R)-Lactate. (R)-S-Lactoylglutathione + H2O <=> Glutathione + (R)-Lactate (R01736, EC 3.1.2.6). Catalysed by hydroxyacylglutathione hydrolase: hagh (121704636).
- D-Sorbitol <=> alpha-D-Glucose. D-Sorbitol + NADP+ <=> alpha-D-Glucose + NADPH + H+ (R01787, EC 1.1.1.21). Catalysed by aldehyde reductase: akr1b1.2.
- Sedoheptulose <=> Sedoheptulose 7-phosphate. ATP + Sedoheptulose <=> ADP + Sedoheptulose 7-phosphate (R01844, EC 2.7.1.14). Catalysed by sedoheptulokinase: shpk (121708478).
- D-Glucosamine <=> D-Glucosamine 6-phosphate. ATP + D-Glucosamine <=> ADP + D-Glucosamine 6-phosphate (R01961, EC 2.7.1.1). Catalysed by hexokinase: hk1, hkdc1, 121708963, hk2, 121718144.
- Histamine <=> Imidazole-4-acetaldehyde. Histamine + Oxygen + H2O <=> Imidazole-4-acetaldehyde + Ammonia + Hydrogen peroxide (R02150, EC 1.4.3.22). Catalysed by diamine oxidase: aoc1.
- Imidazole-4-acetaldehyde <=> Imidazole-4-acetate. Imidazole-4-acetaldehyde + NAD+ + H2O <=> Imidazole-4-acetate + NADH + H+ (R04065, EC 1.2.1.3). Catalysed by aldehyde dehydrogenase (NAD+): 121683955, 121683957, 121690457, aldh16a1, aldh3a2b; aldehyde dehydrogenase family 9 member A1: aldh9a1b, 121724938, 121724939; aldehyde dehydrogenase family 7 member A1: aldh7a1.
- Histamine <=> N-Methylhistamine. S-Adenosyl-L-methionine + Histamine <=> S-Adenosyl-L-homocysteine + N-Methylhistamine (R02155, EC 2.1.1.8). Catalysed by histamine N-methyltransferase: 121703917.
- N-Methylhistamine <=> Methylimidazole acetaldehyde. N-Methylhistamine + H2O + Oxygen <=> Methylimidazole acetaldehyde + Ammonia + Hydrogen peroxide (R04674, EC 1.4.3.22, 1.4.3.4). Catalysed by monoamine oxidase: si:ch211-127i16.2, maoa; diamine oxidase: aoc1.
- Methylimidazole acetaldehyde <=> Methylimidazoleacetic acid. Methylimidazole acetaldehyde + NAD+ + H2O <=> Methylimidazoleacetic acid + NADH + H+ (R04996, EC 1.2.1.5). Catalysed by aldehyde dehydrogenase (NAD(P)+): aldh3b1, aldh3b4.
- 5alpha-Pregnane-3,20-dione <=> Progesterone. 5alpha-Pregnane-3,20-dione + NADP+ <=> Progesterone + NADPH + H+ (R02208, EC 1.3.1.22). Catalysed by 3-oxo-5-alpha-steroid 4-dehydrogenase 1: srd5a1; 3-oxo-5-alpha-steroid 4-dehydrogenase 2: 121685088, srd5a2a; 3-oxo-5-alpha-steroid 4-dehydrogenase 3 / polyprenol reductase: srd5a3.
- Prostaglandin H2 <=> Prostaglandin G2. Prostaglandin H2 + Acceptor + H2O <=> Prostaglandin G2 + Reduced acceptor (R00073, EC 1.14.99.1). Catalysed by prostaglandin-endoperoxide synthase 1: ptgs1 (121690133); prostaglandin-endoperoxide synthase 2: ptgs2b (121678051).
- Prostaglandin G2 <=> Arachidonate. Arachidonate + 2 Oxygen <=> Prostaglandin G2 (R01590, EC 1.14.99.1). Catalysed by prostaglandin-endoperoxide synthase 1: ptgs1; prostaglandin-endoperoxide synthase 2: ptgs2b.
- Arachidonate <=> Phosphatidylcholine. Phosphatidylcholine + H2O <=> 1-Acyl-sn-glycero-3-phosphocholine + Arachidonate (R01317, EC 3.1.1.4). Catalysed by secretory phospholipase A2: 121679826, proca1, 121703898, pla2g10, 121715610, 121715611, 121718027, 121718648, pla2g12a; phospholipase B1, membrane-associated: plb1, 121703877, si:dkey-177p2.18; cytosolic phospholipase A2: pla2g4ab, pla2g4f.1; calcium-independent phospholipase A2: pla2g6; HRAS-like suppressor 3: 121693987, 121693988, 121709276.
- Arachidonate <=> 12(S)-HPETE. Arachidonate + Oxygen <=> 12(S)-HPETE (R01596, EC 1.13.11.31). Catalysed by arachidonate 12-lipoxygenase: alox12 (121690129).
- Arachidonate <=> 14,15-EET. Arachidonate + Oxygen + NADPH + H+ <=> 14,15-EET + NADP+ + H2O (R07048, EC 1.14.14.1). Catalysed by cytochrome P450 family 2 subfamily J: 121677961, 121678098, 121678099, 121706265.
- 14,15-EET <=> 14,15-DHET. 14,15-EET + H2O <=> 14,15-DHET (R07108, EC 3.3.2.10). Catalysed by soluble epoxide hydrolase / lipid-phosphate phosphatase: ephx2.
- Arachidonate <=> 11,12-EET. Arachidonate + Oxygen + NADPH + H+ <=> 11,12-EET + NADP+ + H2O (R07050, EC 1.14.14.1). Catalysed by cytochrome P450 family 2 subfamily J: 121677961, 121678098, 121678099, 121706265.
- 11,12-EET <=> 11,12-DHET. 11,12-EET + H2O <=> 11,12-DHET (R07109, EC 3.3.2.10). Catalysed by soluble epoxide hydrolase / lipid-phosphate phosphatase: ephx2.
- Arachidonate <=> 8,9-EET. Arachidonate + Oxygen + NADPH + H+ <=> 8,9-EET + NADP+ + H2O (R07051, EC 1.14.14.1). Catalysed by cytochrome P450 family 2 subfamily J: 121677961, 121678098, 121678099, 121706265.
- 8,9-EET <=> 8,9-DHET. 8,9-EET + H2O <=> 8,9-DHET (R07110, EC 3.3.2.10). Catalysed by soluble epoxide hydrolase / lipid-phosphate phosphatase: ephx2.
- Arachidonate <=> 5,6-EET. Arachidonate + Oxygen + NADPH + H+ <=> 5,6-EET + NADP+ + H2O (R07052, EC 1.14.14.1). Catalysed by cytochrome P450 family 2 subfamily J: 121677961, 121678098, 121678099, 121706265.
- 5,6-EET <=> 5,6-DHET. 5,6-EET + H2O <=> 5,6-DHET (R07111, EC 3.3.2.10). Catalysed by soluble epoxide hydrolase / lipid-phosphate phosphatase: ephx2.
- Arachidonate <=> 8(S)-HPETE. Arachidonate + Oxygen <=> 8(S)-HPETE (R07053, EC 1.13.11.-). Catalysed by arachidonate 15-lipoxygenase (second type) / 8-lipoxygenase (S-type): 121717892, 121718572, 121718577, 121718578.
- Prostaglandin H2 <=> Prostaglandin I2 (R02267, EC 5.3.99.4). Catalysed by prostacyclin synthase: ptgis (121707653), 121707683.
- Prostaglandin D2 <=> Prostaglandin H2. Prostaglandin H2 <=> Prostaglandin D2 (R02266, EC 5.3.99.2). Catalysed by prostaglandin-H2 D-isomerase: 121688653, 121708710.
- Thromboxane A2 <=> Prostaglandin H2. Prostaglandin H2 <=> Thromboxane A2 (R02268, EC 5.3.99.5). Catalysed by thromboxane-A synthase: tbxas1 (121724407).
- Nicotinamide-beta-riboside <=> Nicotinamide. Nicotinamide-beta-riboside + Orthophosphate <=> Nicotinamide + alpha-D-Ribose 1-phosphate (R02294, EC 2.4.2.1). Catalysed by purine-nucleoside phosphorylase: 121688195, pnp5a, pnp4a, pnp4b, 121720879, pnp6.
- Nicotinamide-beta-riboside <=> Nicotinamide D-ribonucleotide. Nicotinamide D-ribonucleotide + H2O <=> Nicotinamide-beta-riboside + Orthophosphate (R02323, EC 3.1.3.5). Catalysed by 5'-nucleotidase: nt5c2l1, nt5c2a, 121690353, nt5c1aa, 121705677, 121711463, nt5c2b, nt5c1ab, 121723471; 5'-nucleotidase: nt5e.
- Nicotinamide D-ribonucleotide <=> NAD+. NAD+ + H2O <=> AMP + Nicotinamide D-ribonucleotide (R00103, EC 3.6.1.22, 3.6.1.9). Catalysed by ectonucleotide pyrophosphatase/phosphodiesterase family member 1/3: 121695858, enpp1; NAD+ diphosphatase: nudt13, nudt12.
- Nicotinamide D-ribonucleotide <=> NAD+. ATP + Nicotinamide D-ribonucleotide <=> Diphosphate + NAD+ (R00137, EC 2.7.7.1, 2.7.7.18). Catalysed by nicotinamide mononucleotide adenylyltransferase: nmnat2.
- Nicotinamide D-ribonucleotide <=> Nicotinamide. Nicotinamide D-ribonucleotide + Diphosphate <=> Nicotinamide + 5-Phospho-alpha-D-ribose 1-diphosphate (R01271, EC 2.4.2.12). Catalysed by nicotinamide phosphoribosyltransferase: nampt1 (121697287), nampt2 (121707837).
- Nicotinamide-beta-riboside <=> Nicotinamide D-ribonucleotide. ATP + Nicotinamide-beta-riboside <=> ADP + Nicotinamide D-ribonucleotide (R02324, EC 2.7.1.22). Catalysed by nicotinamide/nicotinate riboside kinase: mibp, mibp2, nmrk1.
- Bilirubin <=> Bilirubin beta-diglucuronide. 2 UDP-glucuronate + Bilirubin <=> 2 UDP + Bilirubin beta-diglucuronide (R02389, EC 2.4.1.17). Catalysed by glucuronosyltransferase: 121680493, 121681731, 121682273, 121682330, 121682358, 121689986, 121689987, 121692940, 121692947, 121695245, 121700203, 121701145, 121709081, ugt5d1, 121711091, ugt5e1, 121715105, 121715106, 121723685, 121723686, 121723823.
- Bilirubin <=> Biliverdin. Bilirubin + NAD+ <=> Biliverdin + NADH + H+ (R02391, EC 1.3.1.24). Catalysed by biliverdin reductase: blvra (121709435); biliverdin reductase / flavin reductase: blvrb (121683994).
- Bilirubin <=> Biliverdin. Bilirubin + NADP+ <=> Biliverdin + NADPH + H+ (R02393, EC 1.3.1.24). Catalysed by biliverdin reductase: blvra; biliverdin reductase / flavin reductase: blvrb.
- Cysteamine <=> Hypotaurine. Cysteamine + Oxygen <=> Hypotaurine (R02467, EC 1.13.11.19). Catalysed by cysteamine dioxygenase: adoa (121700612).
- Deoxycytidine <=> Deoxyuridine. Deoxycytidine + H2O <=> Deoxyuridine + Ammonia (R02485, EC 3.5.4.5). Catalysed by cytidine deaminase: zgc:103586, cdab, cdaa; cytidine deaminase: cdadc1.
- Deoxyuridine <=> dUMP. ATP + Deoxyuridine <=> ADP + dUMP (R02099, EC 2.7.1.21). Catalysed by thymidine kinase: tk2, tk1.
- Deoxyuridine <=> dUMP. dUMP + H2O <=> Deoxyuridine + Orthophosphate (R02102, EC 3.1.3.5, 3.1.3.89). Catalysed by 5'-nucleotidase: nt5c2l1, nt5c2a, 121690353, nt5c1aa, 121705677, 121711463, nt5c2b, nt5c1ab, 121723471; 5'-deoxynucleotidase: hddc2; 5'-nucleotidase: nt5e.
